Metabolic pathways - Lysobacter auxotrophicus (part 1 of 8)
KEGG pathway laux01100
Organism: Lysobacter auxotrophicus (Prokaryotes > Bacteria > other Gammaproteobacteria > Lysobacter)
Genes are placed on KEGG's reference pathway by orthology. The organism may not use every step.
Class: Pathway map

Fatty acid biosynthesis, elongation (module M00083, complete in this genome):
(1) Acetyl-[acyl-carrier protein] + Malonyl-[acyl-carrier protein] <=> Acetoacetyl-[acp]. Acetyl-[acyl-carrier protein] + Malonyl-[acyl-carrier protein] <=> Acetoacetyl-[acp] + CO2 + Acyl-carrier protein (R04355, EC 2.3.1.179, 2.3.1.41). Catalysed by 3-oxoacyl-[acyl-carrier-protein] synthase I: LA521A_02800; 3-oxoacyl-[acyl-carrier-protein] synthase II: fabF (LA521A_24400).
(2) Acetoacetyl-[acp] <=> (3R)-3-Hydroxybutanoyl-[acyl-carrier protein]. (3R)-3-Hydroxybutanoyl-[acyl-carrier protein] + NADP+ <=> Acetoacetyl-[acp] + NADPH + H+ (R04533, EC 1.1.1.100). Catalysed by 3-oxoacyl-[acyl-carrier protein] reductase: fabG (LA521A_02760), LA521A_04640, LA521A_22210, fabG (LA521A_24420).
(3) (3R)-3-Hydroxybutanoyl-[acyl-carrier protein] <=> But-2-enoyl-[acyl-carrier protein]. (3R)-3-Hydroxybutanoyl-[acyl-carrier protein] <=> But-2-enoyl-[acyl-carrier protein] + H2O (R04428, EC 4.2.1.59). Catalysed by 3-hydroxyacyl-[acyl-carrier-protein] dehydratase: fabZ (LA521A_11580).
(4) But-2-enoyl-[acyl-carrier protein] <=> Butyryl-[acp]. Butyryl-[acp] + NAD+ <=> But-2-enoyl-[acyl-carrier protein] + NADH + H+ (R04429, EC 1.3.1.9). Catalysed by enoyl-[acyl-carrier protein] reductase I: LA521A_24740. Alternatively: Butyryl-[acp] + NADP+ <=> But-2-enoyl-[acyl-carrier protein] + NADPH + H+ (R04430, EC 1.3.1.10). Catalysed by enoyl-[acyl-carrier protein] reductase I: LA521A_24740.
(5) Butyryl-[acp] + Malonyl-[acyl-carrier protein] <=> 3-Oxohexanoyl-[acp]. Butyryl-[acp] + Malonyl-[acyl-carrier protein] <=> 3-Oxohexanoyl-[acp] + CO2 + Acyl-carrier protein (R04952, EC 2.3.1.179, 2.3.1.41). Catalysed by 3-oxoacyl-[acyl-carrier-protein] synthase I: LA521A_02800; 3-oxoacyl-[acyl-carrier-protein] synthase II: fabF.
(6) 3-Oxohexanoyl-[acp] <=> (3R)-3-Hydroxyhexanoyl-[acyl-carrier protein]. (3R)-3-Hydroxyhexanoyl-[acyl-carrier protein] + NADP+ <=> 3-Oxohexanoyl-[acp] + NADPH + H+ (R04953, EC 1.1.1.100). Catalysed by 3-oxoacyl-[acyl-carrier protein] reductase: fabG, LA521A_04640, LA521A_22210.
(7) (3R)-3-Hydroxyhexanoyl-[acyl-carrier protein] <=> trans-Hex-2-enoyl-[acp]. (3R)-3-Hydroxyhexanoyl-[acyl-carrier protein] <=> trans-Hex-2-enoyl-[acp] + H2O (R04954, EC 4.2.1.59). Catalysed by 3-hydroxyacyl-[acyl-carrier-protein] dehydratase: fabZ.
(8) trans-Hex-2-enoyl-[acp] <=> Hexanoyl-[acp]. Hexanoyl-[acp] + NAD+ <=> trans-Hex-2-enoyl-[acp] + NADH + H+ (R04955, EC 1.3.1.9). Catalysed by enoyl-[acyl-carrier protein] reductase I: LA521A_24740. Alternatively: Hexanoyl-[acp] + NADP+ <=> trans-Hex-2-enoyl-[acp] + NADPH + H+ (R04956, EC 1.3.1.10). Catalysed by enoyl-[acyl-carrier protein] reductase I: LA521A_24740.
(9) Hexanoyl-[acp] + Malonyl-[acyl-carrier protein] <=> 3-Oxooctanoyl-[acp]. Hexanoyl-[acp] + Malonyl-[acyl-carrier protein] <=> 3-Oxooctanoyl-[acp] + CO2 + Acyl-carrier protein (R04957, EC 2.3.1.179, 2.3.1.41). Catalysed by 3-oxoacyl-[acyl-carrier-protein] synthase I: LA521A_02800; 3-oxoacyl-[acyl-carrier-protein] synthase II: fabF.
(10) 3-Oxooctanoyl-[acp] <=> (3R)-3-Hydroxyoctanoyl-[acyl-carrier protein]. (3R)-3-Hydroxyoctanoyl-[acyl-carrier protein] + NADP+ <=> 3-Oxooctanoyl-[acp] + NADPH + H+ (R04536, EC 1.1.1.100). Catalysed by 3-oxoacyl-[acyl-carrier protein] reductase: fabG, LA521A_04640, LA521A_22210.
(11) (3R)-3-Hydroxyoctanoyl-[acyl-carrier protein] <=> trans-Oct-2-enoyl-[acp]. (3R)-3-Hydroxyoctanoyl-[acyl-carrier protein] <=> trans-Oct-2-enoyl-[acp] + H2O (R04537, EC 4.2.1.59). Catalysed by 3-hydroxyacyl-[acyl-carrier-protein] dehydratase: fabZ.
(12) trans-Oct-2-enoyl-[acp] <=> Octanoyl-[acp]. Octanoyl-[acp] + NAD+ <=> trans-Oct-2-enoyl-[acp] + NADH + H+ (R04958, EC 1.3.1.9). Catalysed by enoyl-[acyl-carrier protein] reductase I: LA521A_24740. Alternatively: Octanoyl-[acp] + NADP+ <=> trans-Oct-2-enoyl-[acp] + NADPH + H+ (R04959, EC 1.3.1.10). Catalysed by enoyl-[acyl-carrier protein] reductase I: LA521A_24740.
(13) Octanoyl-[acp] + Malonyl-[acyl-carrier protein] <=> 3-Oxodecanoyl-[acp]. Octanoyl-[acp] + Malonyl-[acyl-carrier protein] <=> 3-Oxodecanoyl-[acp] + CO2 + Acyl-carrier protein (R04960, EC 2.3.1.179, 2.3.1.41). Catalysed by 3-oxoacyl-[acyl-carrier-protein] synthase I: LA521A_02800; 3-oxoacyl-[acyl-carrier-protein] synthase II: fabF.
(14) 3-Oxodecanoyl-[acp] <=> (3R)-3-Hydroxydecanoyl-[acyl-carrier protein]. (3R)-3-Hydroxydecanoyl-[acyl-carrier protein] + NADP+ <=> 3-Oxodecanoyl-[acp] + NADPH (R04534, EC 1.1.1.100). Catalysed by 3-oxoacyl-[acyl-carrier protein] reductase: fabG, LA521A_04640, LA521A_22210.
(15) (3R)-3-Hydroxydecanoyl-[acyl-carrier protein] <=> trans-Dec-2-enoyl-[acp]. (3R)-3-Hydroxydecanoyl-[acyl-carrier protein] <=> trans-Dec-2-enoyl-[acp] + H2O (R04535, EC 4.2.1.59). Catalysed by 3-hydroxyacyl-[acyl-carrier-protein] dehydratase: fabZ.
(16) trans-Dec-2-enoyl-[acp] <=> Decanoyl-[acp]. Decanoyl-[acp] + NAD+ <=> trans-Dec-2-enoyl-[acp] + NADH + H+ (R04961, EC 1.3.1.9). Catalysed by enoyl-[acyl-carrier protein] reductase I: LA521A_24740. Alternatively: Decanoyl-[acp] + NADP+ <=> trans-Dec-2-enoyl-[acp] + NADPH + H+ (R04962, EC 1.3.1.10). Catalysed by enoyl-[acyl-carrier protein] reductase I: LA521A_24740.
(17) Decanoyl-[acp] + Malonyl-[acyl-carrier protein] <=> 3-Oxododecanoyl-[acp]. Decanoyl-[acp] + Malonyl-[acyl-carrier protein] <=> 3-Oxododecanoyl-[acp] + CO2 + Acyl-carrier protein (R04963, EC 2.3.1.179, 2.3.1.41). Catalysed by 3-oxoacyl-[acyl-carrier-protein] synthase I: LA521A_02800; 3-oxoacyl-[acyl-carrier-protein] synthase II: fabF.
(18) 3-Oxododecanoyl-[acp] <=> (3R)-3-Hydroxydodecanoyl-[acyl-carrier protein]. (3R)-3-Hydroxydodecanoyl-[acyl-carrier protein] + NADP+ <=> 3-Oxododecanoyl-[acp] + NADPH + H+ (R04964, EC 1.1.1.100). Catalysed by 3-oxoacyl-[acyl-carrier protein] reductase: fabG, LA521A_04640, LA521A_22210.
(19) (3R)-3-Hydroxydodecanoyl-[acyl-carrier protein] <=> trans-Dodec-2-enoyl-[acp]. (3R)-3-Hydroxydodecanoyl-[acyl-carrier protein] <=> trans-Dodec-2-enoyl-[acp] + H2O (R04965, EC 4.2.1.59). Catalysed by 3-hydroxyacyl-[acyl-carrier-protein] dehydratase: fabZ.
(20) trans-Dodec-2-enoyl-[acp] <=> Dodecanoyl-[acyl-carrier protein]. Dodecanoyl-[acyl-carrier protein] + NAD+ <=> trans-Dodec-2-enoyl-[acp] + NADH + H+ (R04724, EC 1.3.1.9). Catalysed by enoyl-[acyl-carrier protein] reductase I: LA521A_24740. Alternatively: Dodecanoyl-[acyl-carrier protein] + NADP+ <=> trans-Dodec-2-enoyl-[acp] + NADPH + H+ (R04725, EC 1.3.1.10). Catalysed by enoyl-[acyl-carrier protein] reductase I: LA521A_24740.
(21) Dodecanoyl-[acyl-carrier protein] + Malonyl-[acyl-carrier protein] <=> 3-Oxotetradecanoyl-[acp]. Dodecanoyl-[acyl-carrier protein] + Malonyl-[acyl-carrier protein] <=> 3-Oxotetradecanoyl-[acp] + CO2 + Acyl-carrier protein (R04726, EC 2.3.1.179, 2.3.1.41). Catalysed by 3-oxoacyl-[acyl-carrier-protein] synthase I: LA521A_02800; 3-oxoacyl-[acyl-carrier-protein] synthase II: fabF.
(22) 3-Oxotetradecanoyl-[acp] <=> (3R)-3-Hydroxytetradecanoyl-[acyl-carrier protein]. (3R)-3-Hydroxytetradecanoyl-[acyl-carrier protein] + NADP+ <=> 3-Oxotetradecanoyl-[acp] + NADPH + H+ (R04566, EC 1.1.1.100). Catalysed by 3-oxoacyl-[acyl-carrier protein] reductase: fabG, LA521A_04640, LA521A_22210.
(23) (3R)-3-Hydroxytetradecanoyl-[acyl-carrier protein] <=> trans-Tetradec-2-enoyl-[acp]. (3R)-3-Hydroxytetradecanoyl-[acyl-carrier protein] <=> trans-Tetradec-2-enoyl-[acp] + H2O (R04568, EC 4.2.1.59). Catalysed by 3-hydroxyacyl-[acyl-carrier-protein] dehydratase: fabZ.
(24) trans-Tetradec-2-enoyl-[acp] <=> Tetradecanoyl-[acp]. Tetradecanoyl-[acp] + NAD+ <=> trans-Tetradec-2-enoyl-[acp] + NADH + H+ (R04966, EC 1.3.1.9). Catalysed by enoyl-[acyl-carrier protein] reductase I: LA521A_24740. Alternatively: Tetradecanoyl-[acp] + NADP+ <=> trans-Tetradec-2-enoyl-[acp] + NADPH + H+ (R04967, EC 1.3.1.10). Catalysed by enoyl-[acyl-carrier protein] reductase I: LA521A_24740.
(25) Tetradecanoyl-[acp] + Malonyl-[acyl-carrier protein] <=> 3-Oxohexadecanoyl-[acp]. Tetradecanoyl-[acp] + Malonyl-[acyl-carrier protein] <=> 3-Oxohexadecanoyl-[acp] + CO2 + Acyl-carrier protein (R04968, EC 2.3.1.179, 2.3.1.41). Catalysed by 3-oxoacyl-[acyl-carrier-protein] synthase I: LA521A_02800; 3-oxoacyl-[acyl-carrier-protein] synthase II: fabF.
(26) 3-Oxohexadecanoyl-[acp] <=> (3R)-3-Hydroxypalmitoyl-[acyl-carrier protein]. (3R)-3-Hydroxypalmitoyl-[acyl-carrier protein] + NADP+ <=> 3-Oxohexadecanoyl-[acp] + NADPH + H+ (R04543, EC 1.1.1.100). Catalysed by 3-oxoacyl-[acyl-carrier protein] reductase: fabG, LA521A_04640, LA521A_22210.
(27) (3R)-3-Hydroxypalmitoyl-[acyl-carrier protein] <=> trans-Hexadec-2-enoyl-[acp]. (3R)-3-Hydroxypalmitoyl-[acyl-carrier protein] <=> trans-Hexadec-2-enoyl-[acp] + H2O (R04544, EC 4.2.1.59). Catalysed by 3-hydroxyacyl-[acyl-carrier-protein] dehydratase: fabZ.
(28) trans-Hexadec-2-enoyl-[acp] <=> Hexadecanoyl-[acp]. Hexadecanoyl-[acp] + NAD+ <=> trans-Hexadec-2-enoyl-[acp] + NADH + H+ (R04969, EC 1.3.1.9). Catalysed by enoyl-[acyl-carrier protein] reductase I: LA521A_24740. Alternatively: Hexadecanoyl-[acp] + NADP+ <=> trans-Hexadec-2-enoyl-[acp] + NADPH + H+ (R04970, EC 1.3.1.10). Catalysed by enoyl-[acyl-carrier protein] reductase I: LA521A_24740.

beta-Oxidation (module M00087, complete in this genome):
(1) Palmitoyl-CoA <=> trans-Hexadec-2-enoyl-CoA. Palmitoyl-CoA + FAD <=> trans-Hexadec-2-enoyl-CoA + FADH2 (R01279, EC 1.3.99.-). Catalysed by acyl-CoA dehydrogenase: LA521A_29630.
(2) trans-Hexadec-2-enoyl-CoA <=> (S)-3-Hydroxyhexadecanoyl-CoA. (S)-3-Hydroxyhexadecanoyl-CoA <=> trans-Hexadec-2-enoyl-CoA + H2O (R04738, EC 4.2.1.17). Catalysed by 3-hydroxyacyl-CoA dehydrogenase / enoyl-CoA hydratase / 3-hydroxybutyryl-CoA epimerase: LA521A_24320.
(3) (S)-3-Hydroxyhexadecanoyl-CoA <=> 3-Oxopalmitoyl-CoA. (S)-3-Hydroxyhexadecanoyl-CoA + NAD+ <=> 3-Oxopalmitoyl-CoA + NADH + H+ (R04737, EC 1.1.1.35). Catalysed by 3-hydroxyacyl-CoA dehydrogenase / enoyl-CoA hydratase / 3-hydroxybutyryl-CoA epimerase: LA521A_24320; 3-hydroxyacyl-CoA dehydrogenase: LA521A_15620.
(4) 3-Oxopalmitoyl-CoA <=> Tetradecanoyl-CoA + Acetyl-CoA. Tetradecanoyl-CoA + Acetyl-CoA <=> CoA + 3-Oxopalmitoyl-CoA (R03991, EC 2.3.1.16). Catalysed by acetyl-CoA acyltransferase: LA521A_15610.
(5) Tetradecanoyl-CoA <=> trans-Tetradec-2-enoyl-CoA. Tetradecanoyl-CoA + FAD <=> trans-Tetradec-2-enoyl-CoA + FADH2 (R03990, EC 1.3.99.-). Catalysed by acyl-CoA dehydrogenase: LA521A_29630.
(6) trans-Tetradec-2-enoyl-CoA <=> (S)-3-Hydroxytetradecanoyl-CoA. (S)-3-Hydroxytetradecanoyl-CoA <=> trans-Tetradec-2-enoyl-CoA + H2O (R04740, EC 4.2.1.17). Catalysed by 3-hydroxyacyl-CoA dehydrogenase / enoyl-CoA hydratase / 3-hydroxybutyryl-CoA epimerase: LA521A_24320.
(7) (S)-3-Hydroxytetradecanoyl-CoA <=> 3-Oxotetradecanoyl-CoA. (S)-3-Hydroxytetradecanoyl-CoA + NAD+ <=> 3-Oxotetradecanoyl-CoA + NADH (R04739, EC 1.1.1.35). Catalysed by 3-hydroxyacyl-CoA dehydrogenase / enoyl-CoA hydratase / 3-hydroxybutyryl-CoA epimerase: LA521A_24320; 3-hydroxyacyl-CoA dehydrogenase: LA521A_15620.
(8) 3-Oxotetradecanoyl-CoA <=> Lauroyl-CoA + Acetyl-CoA. Lauroyl-CoA + Acetyl-CoA <=> CoA + 3-Oxotetradecanoyl-CoA (R03858, EC 2.3.1.16). Catalysed by acetyl-CoA acyltransferase: LA521A_15610.
(9) Lauroyl-CoA <=> 2-trans-Dodecenoyl-CoA. Lauroyl-CoA + FAD <=> 2-trans-Dodecenoyl-CoA + FADH2 (R03857, EC 1.3.99.-). Catalysed by acyl-CoA dehydrogenase: LA521A_29630.
(10) 2-trans-Dodecenoyl-CoA <=> (S)-3-Hydroxydodecanoyl-CoA. (S)-3-Hydroxydodecanoyl-CoA <=> 2-trans-Dodecenoyl-CoA + H2O (R04170, EC 4.2.1.17). Catalysed by 3-hydroxyacyl-CoA dehydrogenase / enoyl-CoA hydratase / 3-hydroxybutyryl-CoA epimerase: LA521A_24320.
(11) (S)-3-Hydroxydodecanoyl-CoA <=> 3-Oxododecanoyl-CoA. (S)-3-Hydroxydodecanoyl-CoA + NAD+ <=> 3-Oxododecanoyl-CoA + NADH + H+ (R04741, EC 1.1.1.35). Catalysed by 3-hydroxyacyl-CoA dehydrogenase / enoyl-CoA hydratase / 3-hydroxybutyryl-CoA epimerase: LA521A_24320; 3-hydroxyacyl-CoA dehydrogenase: LA521A_15620.
(12) 3-Oxododecanoyl-CoA <=> Decanoyl-CoA + Acetyl-CoA. Decanoyl-CoA + Acetyl-CoA <=> CoA + 3-Oxododecanoyl-CoA (R04742, EC 2.3.1.16). Catalysed by acetyl-CoA acyltransferase: LA521A_15610.
(13) Decanoyl-CoA <=> trans-Dec-2-enoyl-CoA. Decanoyl-CoA + FAD <=> trans-Dec-2-enoyl-CoA + FADH2 (R04754, EC 1.3.99.-). Catalysed by acyl-CoA dehydrogenase: LA521A_29630.
(14) trans-Dec-2-enoyl-CoA <=> (S)-Hydroxydecanoyl-CoA. (S)-Hydroxydecanoyl-CoA <=> trans-Dec-2-enoyl-CoA + H2O (R04744, EC 4.2.1.17). Catalysed by 3-hydroxyacyl-CoA dehydrogenase / enoyl-CoA hydratase / 3-hydroxybutyryl-CoA epimerase: LA521A_24320.
(15) (S)-Hydroxydecanoyl-CoA <=> 3-Oxodecanoyl-CoA. (S)-Hydroxydecanoyl-CoA + NAD+ <=> 3-Oxodecanoyl-CoA + NADH + H+ (R04743, EC 1.1.1.35). Catalysed by 3-hydroxyacyl-CoA dehydrogenase: LA521A_15620.
(16) 3-Oxodecanoyl-CoA <=> Octanoyl-CoA + Acetyl-CoA. Octanoyl-CoA + Acetyl-CoA <=> CoA + 3-Oxodecanoyl-CoA (R03778, EC 2.3.1.16). Catalysed by acetyl-CoA acyltransferase: LA521A_15610.
(17) Octanoyl-CoA <=> trans-Oct-2-enoyl-CoA. Octanoyl-CoA + FAD <=> trans-Oct-2-enoyl-CoA + FADH2 (R03777, EC 1.3.99.-). Catalysed by acyl-CoA dehydrogenase: LA521A_29630.
(18) trans-Oct-2-enoyl-CoA <=> (S)-3-Hydroxyoctanoyl-CoA. (S)-3-Hydroxyoctanoyl-CoA <=> trans-Oct-2-enoyl-CoA + H2O (R04746, EC 4.2.1.17). Catalysed by 3-hydroxyacyl-CoA dehydrogenase / enoyl-CoA hydratase / 3-hydroxybutyryl-CoA epimerase: LA521A_24320.
(19) (S)-3-Hydroxyoctanoyl-CoA <=> 3-Oxooctanoyl-CoA. (S)-3-Hydroxyoctanoyl-CoA + NAD+ <=> 3-Oxooctanoyl-CoA + NADH + H+ (R04745, EC 1.1.1.35). Catalysed by 3-hydroxyacyl-CoA dehydrogenase / enoyl-CoA hydratase / 3-hydroxybutyryl-CoA epimerase: LA521A_24320; 3-hydroxyacyl-CoA dehydrogenase: LA521A_15620.
(20) 3-Oxooctanoyl-CoA <=> Hexanoyl-CoA + Acetyl-CoA. Hexanoyl-CoA + Acetyl-CoA <=> CoA + 3-Oxooctanoyl-CoA (R04747, EC 2.3.1.16). Catalysed by acetyl-CoA acyltransferase: LA521A_15610.
(21) Hexanoyl-CoA <=> trans-Hex-2-enoyl-CoA. Hexanoyl-CoA + FAD <=> trans-Hex-2-enoyl-CoA + FADH2 (R04751, EC 1.3.99.-). Catalysed by acyl-CoA dehydrogenase: LA521A_29630.
(22) trans-Hex-2-enoyl-CoA <=> (S)-Hydroxyhexanoyl-CoA. (S)-Hydroxyhexanoyl-CoA <=> trans-Hex-2-enoyl-CoA + H2O (R04749, EC 4.2.1.17). Catalysed by 3-hydroxyacyl-CoA dehydrogenase / enoyl-CoA hydratase / 3-hydroxybutyryl-CoA epimerase: LA521A_24320.
(23) (S)-Hydroxyhexanoyl-CoA <=> 3-Oxohexanoyl-CoA. (S)-Hydroxyhexanoyl-CoA + NAD+ <=> 3-Oxohexanoyl-CoA + NADH + H+ (R04748, EC 1.1.1.35). Catalysed by 3-hydroxyacyl-CoA dehydrogenase / enoyl-CoA hydratase / 3-hydroxybutyryl-CoA epimerase: LA521A_24320; 3-hydroxyacyl-CoA dehydrogenase: LA521A_15620.
(24) 3-Oxohexanoyl-CoA <=> Butanoyl-CoA + Acetyl-CoA. Acetyl-CoA + Butanoyl-CoA <=> CoA + 3-Oxohexanoyl-CoA (R01177, EC 2.3.1.16, 2.3.1.9). Catalysed by acetyl-CoA C-acetyltransferase: LA521A_23050, LA521A_36680; acetyl-CoA acyltransferase: LA521A_15610.
(25) Butanoyl-CoA <=> Crotonoyl-CoA. Butanoyl-CoA + FAD <=> FADH2 + Crotonoyl-CoA (R01175, EC 1.3.99.-). Catalysed by acyl-CoA dehydrogenase: LA521A_29630.
(26) Crotonoyl-CoA <=> (S)-3-Hydroxybutanoyl-CoA. (S)-3-Hydroxybutanoyl-CoA <=> Crotonoyl-CoA + H2O (R03026, EC 4.2.1.150, 4.2.1.17). Catalysed by short-chain-enoyl-CoA hydratase: LA521A_12200; 3-hydroxyacyl-CoA dehydrogenase / enoyl-CoA hydratase / 3-hydroxybutyryl-CoA epimerase: LA521A_24320.
(27) (S)-3-Hydroxybutanoyl-CoA <=> Acetoacetyl-CoA. (S)-3-Hydroxybutanoyl-CoA + NAD+ <=> Acetoacetyl-CoA + NADH + H+ (R01975, EC 1.1.1.35). Catalysed by 3-hydroxyacyl-CoA dehydrogenase / enoyl-CoA hydratase / 3-hydroxybutyryl-CoA epimerase: LA521A_24320; 3-hydroxyacyl-CoA dehydrogenase: LA521A_15620.
(28) Acetoacetyl-CoA <=> Acetyl-CoA. 2 Acetyl-CoA <=> CoA + Acetoacetyl-CoA (R00238, EC 2.3.1.16, 2.3.1.9). Catalysed by acetyl-CoA C-acetyltransferase: LA521A_23050, LA521A_36680; acetyl-CoA acyltransferase: LA521A_15610.

Citrate cycle (TCA cycle, Krebs cycle) (module M00009, complete in this genome):
(1) Acetyl-CoA + Oxaloacetate <=> Citrate. Citrate + CoA <=> Acetyl-CoA + H2O + Oxaloacetate (R00351, EC 2.3.3.1, 2.3.3.5). Catalysed by citrate synthase: LA521A_31420; 2-methylcitrate synthase: prpC (LA521A_09840).
(2) Citrate <=> Isocitrate. Citrate <=> cis-Aconitate + H2O (R01325, EC 4.2.1.3). Catalysed by aconitate hydratase 2 / 2-methylisocitrate dehydratase: acnB (LA521A_20390); aconitate hydratase A / 2-methylisocitrate dehydratase: acnA (LA521A_20420). Then: Isocitrate <=> cis-Aconitate + H2O (R01900, EC 4.2.1.3). Catalysed by aconitate hydratase 2 / 2-methylisocitrate dehydratase: acnB; aconitate hydratase A / 2-methylisocitrate dehydratase: acnA. Alternatively: Citrate <=> Isocitrate (R01324, EC 4.2.1.3). Catalysed by aconitate hydratase 2 / 2-methylisocitrate dehydratase: acnB; aconitate hydratase A / 2-methylisocitrate dehydratase: acnA.
(3) Isocitrate <=> 2-Oxoglutarate. Isocitrate + NADP+ <=> Oxalosuccinate + NADPH + H+ (R01899, EC 1.1.1.42). Catalysed by isocitrate dehydrogenase: LA521A_36860. Then: Oxalosuccinate <=> 2-Oxoglutarate + CO2 (R00268, EC 1.1.1.42). Catalysed by isocitrate dehydrogenase: LA521A_36860. Alternatively: Isocitrate + NADP+ <=> 2-Oxoglutarate + CO2 + NADPH + H+ (R00267, EC 1.1.1.42). Catalysed by isocitrate dehydrogenase: LA521A_36860. Alternatively: Isocitrate + NAD+ <=> 2-Oxoglutarate + CO2 + NADH + H+ (R00709, EC 1.1.1.41). Catalysed by isocitrate dehydrogenase (NAD+): LA521A_24830.
(4) 2-Oxoglutarate + Enzyme N6-(lipoyl)lysine => [Dihydrolipoyllysine-residue succinyltransferase] S-succinyldihydrolipoyllysine. 2-Oxoglutarate + Thiamin diphosphate <=> 3-Carboxy-1-hydroxypropyl-ThPP + CO2 (R00621, EC 1.2.4.2). Catalysed by 2-oxoglutarate dehydrogenase E1 component: LA521A_14790. Then: 3-Carboxy-1-hydroxypropyl-ThPP + Enzyme N6-(lipoyl)lysine <=> [Dihydrolipoyllysine-residue succinyltransferase] S-succinyldihydrolipoyllysine + Thiamin diphosphate (R03316, EC 1.2.4.2). Catalysed by 2-oxoglutarate dehydrogenase E1 component: LA521A_14790. Alternatively: 2-Oxoglutarate + Enzyme N6-(lipoyl)lysine <=> [Dihydrolipoyllysine-residue succinyltransferase] S-succinyldihydrolipoyllysine + CO2 (R01700, EC 1.2.4.2). Catalysed by 2-oxoglutarate dehydrogenase E1 component: LA521A_14790.
(5) [Dihydrolipoyllysine-residue succinyltransferase] S-succinyldihydrolipoyllysine => Succinyl-CoA + Enzyme N6-(dihydrolipoyl)lysine. Succinyl-CoA + Enzyme N6-(dihydrolipoyl)lysine <=> CoA + [Dihydrolipoyllysine-residue succinyltransferase] S-succinyldihydrolipoyllysine (R02570, EC 2.3.1.61). Catalysed by 2-oxoglutarate dehydrogenase E2 component (dihydrolipoamide succinyltransferase): sucB (LA521A_14780).
(6) Enzyme N6-(dihydrolipoyl)lysine <=> Enzyme N6-(lipoyl)lysine. Enzyme N6-(dihydrolipoyl)lysine + NAD+ <=> Enzyme N6-(lipoyl)lysine + NADH + H+ (R07618, EC 1.8.1.4). Catalysed by dihydrolipoyl dehydrogenase: lpdA (LA521A_14770), lpdA (LA521A_34130).
(7) Succinyl-CoA <=> Succinate. ATP + Succinate + CoA <=> ADP + Orthophosphate + Succinyl-CoA (R00405, EC 6.2.1.5). Catalysed by succinyl-CoA synthetase alpha subunit: sucD (LA521A_07650); succinyl-CoA synthetase beta subunit: sucC (LA521A_07640). Alternatively: Succinyl-CoA + Acetate <=> Acetyl-CoA + Succinate (R10343, EC 2.8.3.18). Catalysed by succinyl-CoA:acetate CoA-transferase: LA521A_00290.
(8) Succinate <=> Fumarate. Quinone + Succinate <=> Hydroquinone + Fumarate (R02164, EC 1.3.5.1). Catalysed by succinate dehydrogenase flavoprotein subunit: sdhA (LA521A_21940); succinate dehydrogenase iron-sulfur subunit: LA521A_21930; succinate dehydrogenase cytochrome b subunit: sdhC (LA521A_21960); succinate dehydrogenase membrane anchor subunit: sdhD (LA521A_21950).
(9) Fumarate <=> (S)-Malate. (S)-Malate <=> Fumarate + H2O (R01082, EC 4.2.1.2). Catalysed by fumarate hydratase, class I: LA521A_22150; fumarate hydratase, class II: LA521A_14850.
(10) (S)-Malate <=> Oxaloacetate. (S)-Malate + NAD+ <=> Oxaloacetate + NADH + H+ (R00342, EC 1.1.1.37). Catalysed by malate dehydrogenase: LA521A_09810.

Tetrahydrofolate biosynthesis, GTP => THF (module M00126, complete in this genome):
(1) GTP <=> Formamidopyrimidine nucleoside triphosphate. GTP + H2O <=> Formamidopyrimidine nucleoside triphosphate (R00428, EC 3.5.4.16). Catalysed by GTP cyclohydrolase IA: folE (LA521A_00650); GTP cyclohydrolase IB: folE2 (LA521A_23690).
(2) Formamidopyrimidine nucleoside triphosphate <=> 2,5-Diaminopyrimidine nucleoside triphosphate. Formamidopyrimidine nucleoside triphosphate + H2O <=> 2,5-Diaminopyrimidine nucleoside triphosphate + Formate (R05046, EC 3.5.4.16). Catalysed by GTP cyclohydrolase IA: folE; GTP cyclohydrolase IB: folE2.
(3) 2,5-Diaminopyrimidine nucleoside triphosphate <=> 2,5-Diamino-6-(5'-triphosphoryl-3',4'-trihydroxy-2'-oxopentyl)-amino-4-oxopyrimidine (R05048, EC 3.5.4.16). Catalysed by GTP cyclohydrolase IA: folE; GTP cyclohydrolase IB: folE2.
(4) 2,5-Diamino-6-(5'-triphosphoryl-3',4'-trihydroxy-2'-oxopentyl)-amino-4-oxopyrimidine <=> 7,8-Dihydroneopterin 3'-triphosphate. 7,8-Dihydroneopterin 3'-triphosphate + H2O <=> 2,5-Diamino-6-(5'-triphosphoryl-3',4'-trihydroxy-2'-oxopentyl)-amino-4-oxopyrimidine (R04639, EC 3.5.4.16). Catalysed by GTP cyclohydrolase IA: folE; GTP cyclohydrolase IB: folE2.
(5) 7,8-Dihydroneopterin 3'-triphosphate <=> Dihydroneopterin phosphate. Reaction R04638. No gene is listed for this step.
(6) Dihydroneopterin phosphate <=> 7,8-Dihydroneopterin. Reaction R04621. No gene is listed for this step.
Alternative to steps 5-6: 7,8-Dihydroneopterin 3'-triphosphate <=> 7,8-Dihydroneopterin. 7,8-Dihydroneopterin 3'-triphosphate + 3 H2O <=> 7,8-Dihydroneopterin + 3 Orthophosphate (R04620, EC 3.1.3.1). Catalysed by alkaline phosphatase: LA521A_10500.
(7) 7,8-Dihydroneopterin <=> 6-(Hydroxymethyl)-7,8-dihydropterin. 7,8-Dihydroneopterin <=> Glycolaldehyde + 6-(Hydroxymethyl)-7,8-dihydropterin (R03504, EC 4.1.2.25). Catalysed by 7,8-dihydroneopterin aldolase/epimerase/oxygenase: folB (LA521A_35420).
(8) 6-(Hydroxymethyl)-7,8-dihydropterin <=> 6-Hydroxymethyl-7,8-dihydropterin diphosphate. ATP + 6-(Hydroxymethyl)-7,8-dihydropterin <=> AMP + 6-Hydroxymethyl-7,8-dihydropterin diphosphate (R03503, EC 2.7.6.3). Catalysed by 2-amino-4-hydroxy-6-hydroxymethyldihydropteridine diphosphokinase: folK (LA521A_13040), folK (LA521A_35410).
(9) From the product of step 7: 6-(Hydroxymethyl)-7,8-dihydropterin <=> Dihydropteroate. 6-(Hydroxymethyl)-7,8-dihydropterin + 4-Aminobenzoate <=> Dihydropteroate + H2O (R03066, EC 2.5.1.15). Catalysed by dihydropteroate synthase: folP (LA521A_10850).
(10) From the product of step 8: 6-Hydroxymethyl-7,8-dihydropterin diphosphate <=> Dihydropteroate. 6-Hydroxymethyl-7,8-dihydropterin diphosphate + 4-Aminobenzoate <=> Diphosphate + Dihydropteroate (R03067, EC 2.5.1.15). Catalysed by dihydropteroate synthase: folP.
(11) Dihydropteroate <=> Dihydrofolate. ATP + Dihydropteroate + L-Glutamate <=> ADP + Orthophosphate + Dihydrofolate (R02237, EC 6.3.2.12, 6.3.2.17). Catalysed by dihydrofolate synthase / folylpolyglutamate synthase: folC (LA521A_10140).
(12) Dihydrofolate <=> Tetrahydrofolate. Tetrahydrofolate + NAD+ <=> Dihydrofolate + NADH + H+ (R00936, EC 1.5.1.3). Catalysed by dihydrofolate reductase: LA521A_08670. Alternatively: Tetrahydrofolate + NADP+ <=> Dihydrofolate + NADPH + H+ (R00939, EC 1.5.1.3). Catalysed by dihydrofolate reductase: LA521A_08670.

De novo purine biosynthesis, PRPP + glutamine => IMP (module M00048, complete in this genome):
(1) 5-Phospho-alpha-D-ribose 1-diphosphate + L-Glutamine <=> 5-Phosphoribosylamine. 5-Phosphoribosylamine + Diphosphate + L-Glutamate <=> L-Glutamine + 5-Phospho-alpha-D-ribose 1-diphosphate + H2O (R01072, EC 2.4.2.14). Catalysed by amidophosphoribosyltransferase: purF (LA521A_10170).
(2) 5-Phosphoribosylamine <=> 5'-Phosphoribosylglycinamide. ATP + 5-Phosphoribosylamine + Glycine <=> ADP + Orthophosphate + 5'-Phosphoribosylglycinamide (R04144, EC 6.3.4.13). Catalysed by phosphoribosylamine---glycine ligase: purD (LA521A_32550).
(3) 5'-Phosphoribosylglycinamide <=> 5'-Phosphoribosyl-N-formylglycinamide. 10-Formyltetrahydrofolate + 5'-Phosphoribosylglycinamide <=> Tetrahydrofolate + 5'-Phosphoribosyl-N-formylglycinamide (R04325, EC 2.1.2.2). Catalysed by phosphoribosylglycinamide formyltransferase 1: purN (LA521A_28780). Alternatively: Formate + ATP + 5'-Phosphoribosylglycinamide <=> ADP + Orthophosphate + 5'-Phosphoribosyl-N-formylglycinamide (R06974, EC 6.3.1.21). Catalysed by phosphoribosylglycinamide formyltransferase 2: purT (LA521A_25440).
(4) 5'-Phosphoribosyl-N-formylglycinamide <=> 2-(Formamido)-N1-(5'-phosphoribosyl)acetamidine. ATP + 5'-Phosphoribosyl-N-formylglycinamide + L-Glutamine + H2O <=> ADP + Orthophosphate + 2-(Formamido)-N1-(5'-phosphoribosyl)acetamidine + L-Glutamate (R04463, EC 6.3.5.3). Catalysed by phosphoribosylformylglycinamidine synthase: purL (LA521A_07000).
(5) 2-(Formamido)-N1-(5'-phosphoribosyl)acetamidine <=> Aminoimidazole ribotide. ATP + 2-(Formamido)-N1-(5'-phosphoribosyl)acetamidine <=> ADP + Orthophosphate + Aminoimidazole ribotide (R04208, EC 6.3.3.1). Catalysed by phosphoribosylformylglycinamidine cyclo-ligase: purM (LA521A_28760).
(6) Aminoimidazole ribotide <=> 5-Carboxyamino-1-(5-phospho-D-ribosyl)imidazole. ATP + Aminoimidazole ribotide + HCO3- <=> ADP + Orthophosphate + 5-Carboxyamino-1-(5-phospho-D-ribosyl)imidazole (R07404, EC 6.3.4.18). Catalysed by 5-(carboxyamino)imidazole ribonucleotide synthase: LA521A_27840.
(7) 5-Carboxyamino-1-(5-phospho-D-ribosyl)imidazole <=> 1-(5-Phospho-D-ribosyl)-5-amino-4-imidazolecarboxylate (R07405, EC 5.4.99.18). Catalysed by 5-(carboxyamino)imidazole ribonucleotide mutase: purE (LA521A_27850).
(8) 1-(5-Phospho-D-ribosyl)-5-amino-4-imidazolecarboxylate <=> 1-(5'-Phosphoribosyl)-5-amino-4-(N-succinocarboxamide)-imidazole. ATP + 1-(5-Phospho-D-ribosyl)-5-amino-4-imidazolecarboxylate + L-Aspartate <=> ADP + Orthophosphate + 1-(5'-Phosphoribosyl)-5-amino-4-(N-succinocarboxamide)-imidazole (R04591, EC 6.3.2.6). Catalysed by phosphoribosylaminoimidazole-succinocarboxamide synthase: LA521A_06340.
(9) 1-(5'-Phosphoribosyl)-5-amino-4-(N-succinocarboxamide)-imidazole <=> 1-(5'-Phosphoribosyl)-5-amino-4-imidazolecarboxamide. 1-(5'-Phosphoribosyl)-5-amino-4-(N-succinocarboxamide)-imidazole <=> Fumarate + 1-(5'-Phosphoribosyl)-5-amino-4-imidazolecarboxamide (R04559, EC 4.3.2.2). Catalysed by adenylosuccinate lyase: purB (LA521A_14840).
(10) 1-(5'-Phosphoribosyl)-5-amino-4-imidazolecarboxamide <=> 1-(5'-Phosphoribosyl)-5-formamido-4-imidazolecarboxamide. 10-Formyltetrahydrofolate + 1-(5'-Phosphoribosyl)-5-amino-4-imidazolecarboxamide <=> Tetrahydrofolate + 1-(5'-Phosphoribosyl)-5-formamido-4-imidazolecarboxamide (R04560, EC 2.1.2.3). Catalysed by phosphoribosylaminoimidazolecarboxamide formyltransferase / IMP cyclohydrolase: purH (LA521A_32520).
(11) 1-(5'-Phosphoribosyl)-5-formamido-4-imidazolecarboxamide <=> IMP. IMP + H2O <=> 1-(5'-Phosphoribosyl)-5-formamido-4-imidazolecarboxamide (R01127, EC 3.5.4.10). Catalysed by phosphoribosylaminoimidazolecarboxamide formyltransferase / IMP cyclohydrolase: purH.

Pentose phosphate pathway (Pentose phosphate cycle) (module M00004, complete in this genome):
(1) beta-D-Glucose 6-phosphate <=> D-Glucono-1,5-lactone 6-phosphate. beta-D-Glucose 6-phosphate + NADP+ <=> D-Glucono-1,5-lactone 6-phosphate + NADPH + H+ (R02736, EC 1.1.1.363, 1.1.1.49). Catalysed by glucose-6-phosphate 1-dehydrogenase: zwf (LA521A_02130). Alternatively: beta-D-Glucose 6-phosphate + NAD+ <=> D-Glucono-1,5-lactone 6-phosphate + NADH + H+ (R10907, EC 1.1.1.363). Catalysed by glucose-6-phosphate 1-dehydrogenase: zwf.
(2) D-Glucono-1,5-lactone 6-phosphate <=> 6-Phospho-D-gluconate. D-Glucono-1,5-lactone 6-phosphate + H2O <=> 6-Phospho-D-gluconate (R02035, EC 3.1.1.31). Catalysed by 6-phosphogluconolactonase: pgl (LA521A_02120), pgl (LA521A_14540).
